Biosynthesis of ansamycins in Acidithiobacillus caldus (strain SM-1)
Subsystem of Path2Models BMID000000141168, a genome-scale metabolic model of Acidithiobacillus caldus (strain SM-1). It holds 1 reaction and 1 gene.
The model assigns no subsystems; reactions are grouped by the KEGG pathway of their KEGG reaction, so a group may be only a fragment of its pathway. Arrows are two-way because the pipeline did not curate directions.

reaction | equation | compartment | EC | gene rule | PMID
sedoheptulose-7-phosphate:D-glyceraldehyde-3-phosphate glycolaldehydetransferase | sedoheptulose 7-phosphate(2-) + 1-deoxy-1-imino-D-erythrose 4-phosphate <-> 3-amino-3-deoxy-D-fructose 6-phosphate + D-ribose 5-phosphate | intracellular | 2.2.1.-, 2.2.1.1 | tkt | -